# Microbial metabolism in diverse environments - Flavobacterium oreochromis
KEGG pathway foe01120
Organism: Flavobacterium oreochromis (Prokaryotes > Bacteria > Bacteroidota > Flavobacterium)
The steps and any description are KEGG's general ones. This genome's genes are matched to them by orthology.
Class: Pathway map

[Pentose phosphate pathway, non-oxidative phase, fructose-6P => ribose-5P (module M00007, complete in this genome)]
(1) D-Fructose 6-phosphate + D-Glyceraldehyde 3-phosphate <=> D-Erythrose 4-phosphate + D-Xylulose 5-phosphate (R01067, EC 2.2.1.1). Catalysed by transketolase: JJC03_11605.
(2) D-Erythrose 4-phosphate + D-Fructose 6-phosphate <=> Sedoheptulose 7-phosphate + D-Glyceraldehyde 3-phosphate. Sedoheptulose 7-phosphate + D-Glyceraldehyde 3-phosphate <=> D-Erythrose 4-phosphate + D-Fructose 6-phosphate (R08575, EC 2.2.1.2). Catalysed by transaldolase: fsa (JJC03_16770).
(3) Sedoheptulose 7-phosphate + D-Glyceraldehyde 3-phosphate <=> D-Ribose 5-phosphate + D-Xylulose 5-phosphate (R01641, EC 2.2.1.1). Catalysed by transketolase: JJC03_11605.
(4) D-Xylulose 5-phosphate <=> D-Ribulose 5-phosphate. D-Ribulose 5-phosphate <=> D-Xylulose 5-phosphate (R01529, EC 5.1.3.1). Catalysed by ribulose-phosphate 3-epimerase: JJC03_14865.
(5) D-Ribulose 5-phosphate <=> D-Ribose 5-phosphate. D-Ribose 5-phosphate <=> D-Ribulose 5-phosphate (R01056, EC 5.3.1.6). Catalysed by ribose 5-phosphate isomerase B: JJC03_05285.

[Reductive pentose phosphate cycle (Calvin cycle) (module M00165, partly present)]
(1) CO2 + D-Ribulose 1,5-bisphosphate <=> 3-Phospho-D-glycerate. Reaction R00024. No gene is listed for this step.
(2) 3-Phospho-D-glycerate <=> 3-Phospho-D-glyceroyl phosphate. ATP + 3-Phospho-D-glycerate <=> ADP + 3-Phospho-D-glyceroyl phosphate (R01512, EC 2.7.2.3). Catalysed by phosphoglycerate kinase: JJC03_05140.
(3) 3-Phospho-D-glyceroyl phosphate <=> D-Glyceraldehyde 3-phosphate. D-Glyceraldehyde 3-phosphate + Orthophosphate + NAD+ <=> 3-Phospho-D-glyceroyl phosphate + NADH + H+ (R01061, EC 1.2.1.12). Catalysed by glyceraldehyde 3-phosphate dehydrogenase (phosphorylating): JJC03_08920, gap (JJC03_16185).
(4) D-Glyceraldehyde 3-phosphate <=> Glycerone phosphate (R01015, EC 5.3.1.1). Catalysed by triosephosphate isomerase (TIM): JJC03_12020.
(5) D-Glyceraldehyde 3-phosphate + Glycerone phosphate <=> D-Fructose 1,6-bisphosphate. D-Fructose 1,6-bisphosphate <=> Glycerone phosphate + D-Glyceraldehyde 3-phosphate (R01068, EC 4.1.2.13). Catalysed by fructose-bisphosphate aldolase, class II: fbaA (JJC03_02210).
(6) D-Fructose 1,6-bisphosphate <=> D-Fructose 6-phosphate. D-Fructose 1,6-bisphosphate + H2O <=> D-Fructose 6-phosphate + Orthophosphate (R00762, EC 3.1.3.11). Catalysed by fructose-1,6-bisphosphatase I: fbp (JJC03_02650).
(7) D-Fructose 6-phosphate + D-Glyceraldehyde 3-phosphate <=> D-Erythrose 4-phosphate + D-Xylulose 5-phosphate. Reaction R01067 (JJC03_11605), as in step 1 of module M00007.
(8) D-Erythrose 4-phosphate + Glycerone phosphate <=> Sedoheptulose 1,7-bisphosphate. Sedoheptulose 1,7-bisphosphate <=> Glycerone phosphate + D-Erythrose 4-phosphate (R01829, EC 4.1.2.13). Catalysed by fructose-bisphosphate aldolase, class II: fbaA.
(9) From the product of step 7: D-Erythrose 4-phosphate + D-Fructose 6-phosphate <=> Sedoheptulose 7-phosphate + D-Glyceraldehyde 3-phosphate. Reaction R08575 (fsa), as in step 2 of module M00007.
(10) From the product of step 8: Sedoheptulose 1,7-bisphosphate <=> Sedoheptulose 7-phosphate. Reaction R01845. No gene is listed for this step.
(11) Sedoheptulose 7-phosphate + D-Glyceraldehyde 3-phosphate <=> D-Ribose 5-phosphate + D-Xylulose 5-phosphate. Reaction R01641 (JJC03_11605), as in step 3 of module M00007.
(12) D-Ribose 5-phosphate <=> D-Ribulose 5-phosphate. Reaction R01056 (JJC03_05285), as in step 5 of module M00007.
(13) From the product of step 11: D-Xylulose 5-phosphate <=> D-Ribulose 5-phosphate. Reaction R01529 (JJC03_14865), as in step 4 of module M00007.
(14) D-Ribulose 5-phosphate <=> D-Ribulose 1,5-bisphosphate. Reaction R01523. No gene is listed for this step.

[Pentose phosphate pathway (Pentose phosphate cycle) (module M00004, partly present)]
(1) beta-D-Glucose 6-phosphate <=> D-Glucono-1,5-lactone 6-phosphate. Reaction R02736 or R10907. No gene is listed for this step.
(2) D-Glucono-1,5-lactone 6-phosphate <=> 6-Phospho-D-gluconate. Reaction R02035. No gene is listed for this step.
(3) 6-Phospho-D-gluconate <=> D-Ribulose 5-phosphate. Reaction R01528 or R10221. No gene is listed for this step.
(4) D-Ribulose 5-phosphate <=> D-Xylulose 5-phosphate. Reaction R01529 (JJC03_14865), as in step 4 of module M00007.
(5) From the product of step 3: D-Ribulose 5-phosphate <=> D-Ribose 5-phosphate. Reaction R01056 (JJC03_05285), as in step 5 of module M00007.
(6) D-Ribose 5-phosphate + D-Xylulose 5-phosphate <=> Sedoheptulose 7-phosphate + D-Glyceraldehyde 3-phosphate. Reaction R01641 (JJC03_11605), as in step 3 of module M00007.
(7) Sedoheptulose 7-phosphate + D-Glyceraldehyde 3-phosphate <=> D-Erythrose 4-phosphate + D-Fructose 6-phosphate. Reaction R08575 (fsa), as in step 2 of module M00007.
(8) D-Erythrose 4-phosphate + D-Xylulose 5-phosphate <=> D-Fructose 6-phosphate + D-Glyceraldehyde 3-phosphate. Reaction R01067 (JJC03_11605), as in step 1 of module M00007.
(9) D-Fructose 6-phosphate <=> alpha-D-Glucose 6-phosphate. alpha-D-Glucose 6-phosphate <=> D-Fructose 6-phosphate (R13199, EC 5.3.1.9). Catalysed by glucose-6-phosphate isomerase: pgi (JJC03_03285).
(10) alpha-D-Glucose 6-phosphate <=> beta-D-Glucose 6-phosphate (R02739, EC 5.3.1.9). Catalysed by glucose-6-phosphate isomerase: pgi.

[Assimilatory sulfate reduction, sulfate => H2S (module M00176, partly present)]
(1) Sulfate <=> Adenylyl sulfate. ATP + Sulfate <=> Diphosphate + Adenylyl sulfate (R00529, EC 2.7.7.4). Catalysed by sulfate adenylyltransferase subunit 1: JJC03_02035; sulfate adenylyltransferase subunit 2: JJC03_02040.
(2) Adenylyl sulfate <=> 3'-Phosphoadenylyl sulfate. Reaction R00509. No gene is listed for this step.
(3) 3'-Phosphoadenylyl sulfate <=> Sulfite. Thioredoxin + 3'-Phosphoadenylyl sulfate <=> Thioredoxin disulfide + Sulfite + Adenosine 3',5'-bisphosphate (R02021, EC 1.8.4.8). Catalysed by phosphoadenosine phosphosulfate reductase: JJC03_02045.
(4) Sulfite <=> Hydrogen sulfide. Hydrogen sulfide + 3 NADP+ + 3 H2O <=> Sulfite + 3 NADPH + 3 H+ (R00858, EC 1.8.1.2). Catalysed by sulfite reductase (NADPH) flavoprotein alpha-component: JJC03_00255, JJC03_02010; sulfite reductase (NADPH) hemoprotein beta-component: JJC03_02005.

[Further reactions]
Acetyl-CoA <=> Malonyl-CoA. ATP + Acetyl-CoA + HCO3- <=> ADP + Orthophosphate + Malonyl-CoA (R00742, EC 6.4.1.2). Catalysed by acetyl-CoA carboxylase, biotin carboxylase subunit: accC (JJC03_05915); acetyl-CoA carboxylase carboxyl transferase subunit alpha: JJC03_11625; acetyl-CoA carboxylase carboxyl transferase subunit beta: accD (JJC03_02215); acetyl-CoA carboxylase biotin carboxyl carrier protein: accB (JJC03_05910).
(S)-Methylmalonyl-CoA <=> (R)-Methylmalonyl-CoA. (R)-Methylmalonyl-CoA <=> (S)-Methylmalonyl-CoA (R02765, EC 5.1.99.1). Catalysed by methylmalonyl-CoA/ethylmalonyl-CoA epimerase: mce (JJC03_03175).
Succinate <=> Fumarate. Quinone + Succinate <=> Hydroquinone + Fumarate (R02164, EC 1.3.5.1). Catalysed by succinate dehydrogenase flavoprotein subunit: JJC03_04885; succinate dehydrogenase iron-sulfur subunit: JJC03_04880.
Fumarate <=> (S)-Malate. (S)-Malate <=> Fumarate + H2O (R01082, EC 4.2.1.2). Catalysed by fumarate hydratase, class I: JJC03_05725.
Acetoacetyl-CoA <=> Acetyl-CoA. 2 Acetyl-CoA <=> CoA + Acetoacetyl-CoA (R00238, EC 2.3.1.16, 2.3.1.9). Catalysed by acetyl-CoA C-acetyltransferase: JJC03_13350; acetyl-CoA acyltransferase: JJC03_13665.
Succinate <=> Succinyl-CoA. ATP + Succinate + CoA <=> ADP + Orthophosphate + Succinyl-CoA (R00405, EC 6.2.1.5). Catalysed by succinyl-CoA synthetase alpha subunit: sucD (JJC03_11245); succinyl-CoA synthetase beta subunit: sucC (JJC03_14140).
2-Oxoglutarate <=> Isocitrate. Isocitrate + NADP+ <=> 2-Oxoglutarate + CO2 + NADPH + H+ (R00267, EC 1.1.1.42). Catalysed by isocitrate dehydrogenase: JJC03_10285.
(2S)-Ethylmalonyl-CoA <=> (2R)-Ethylmalonyl-CoA (R09979, EC 5.1.99.1). Catalysed by methylmalonyl-CoA/ethylmalonyl-CoA epimerase: mce.
Oxaloacetate + Acetyl-CoA <=> Citrate. Citrate + CoA <=> Acetyl-CoA + H2O + Oxaloacetate (R00351, EC 2.3.3.1). Catalysed by citrate synthase: JJC03_00675.
Isocitrate <=> Oxalosuccinate. Isocitrate + NADP+ <=> Oxalosuccinate + NADPH + H+ (R01899, EC 1.1.1.42). Catalysed by isocitrate dehydrogenase: JJC03_10285.
Oxalosuccinate <=> 2-Oxoglutarate. Oxalosuccinate <=> 2-Oxoglutarate + CO2 (R00268, EC 1.1.1.42). Catalysed by isocitrate dehydrogenase: JJC03_10285.
2-Oxoglutarate <=> L-Glutamate. L-Glutamate + NADP+ + H2O <=> 2-Oxoglutarate + Ammonia + NADPH + H+ (R00248, EC 1.4.1.4). Catalysed by glutamate dehydrogenase (NADP+): gdhA (JJC03_06390).
Glutaryl-CoA <=> Crotonoyl-CoA. Glutaryl-CoA + Electron-transferring flavoprotein <=> Crotonoyl-CoA + Reduced electron-transferring flavoprotein + CO2 (R02488, EC 1.3.8.6). Catalysed by glutaryl-CoA dehydrogenase: JJC03_03190.
L-Lysine <=> D-Lysine (R00460, EC 5.1.1.10). Catalysed by amino-acid racemase: JJC03_14755.
L-2-Aminoadipate 6-semialdehyde <=> L-2-Aminoadipate (R13037). Catalysed by L-aminoadipate-semialdehyde dehydrogenase: JJC03_06375.
Glycine <=> L-Serine. 5,10-Methylenetetrahydrofolate + Glycine + H2O <=> Tetrahydrofolate + L-Serine (R00945, EC 2.1.2.1). Catalysed by glycine hydroxymethyltransferase: JJC03_13400.
2-Phospho-D-glycerate <=> Phosphoenolpyruvate. 2-Phospho-D-glycerate <=> Phosphoenolpyruvate + H2O (R00658, EC 4.2.1.11). Catalysed by enolase 1/2/3: eno (JJC03_00680).
Phenylacetic acid <=> Phenylacetyl-CoA. ATP + Phenylacetic acid + CoA <=> AMP + Diphosphate + Phenylacetyl-CoA (R02539, EC 6.2.1.30). Catalysed by phenylacetate-CoA ligase: JJC03_01515.
Phenylacetyl-CoA <=> 2-(1,2-Epoxy-1,2-dihydrophenyl)acetyl-CoA. Phenylacetyl-CoA + Oxygen + NADPH + H+ <=> 2-(1,2-Epoxy-1,2-dihydrophenyl)acetyl-CoA + H2O + NADP+ (R09838, EC 1.14.13.149). Catalysed by ring-1,2-phenylacetyl-CoA epoxidase subunit PaaE: JJC03_05825.
(3S)-3-Hydroxyadipyl-CoA <=> 3-Oxoadipyl-CoA. (3S)-3-Hydroxyadipyl-CoA + NAD+ <=> 3-Oxoadipyl-CoA + NADH + H+ (R06941, EC 1.1.1.157). Catalysed by 3-hydroxybutyryl-CoA dehydrogenase: JJC03_11840.
3-Oxoadipyl-CoA <=> Succinyl-CoA. Succinyl-CoA + Acetyl-CoA <=> CoA + 3-Oxoadipyl-CoA (R00829, EC 2.3.1.16). Catalysed by acetyl-CoA acyltransferase: JJC03_13665.
10-Formyltetrahydrofolate <=> 5,10-Methenyltetrahydrofolate. 5,10-Methenyltetrahydrofolate + H2O <=> 10-Formyltetrahydrofolate + H+ (R01655, EC 3.5.4.9). Catalysed by methylenetetrahydrofolate dehydrogenase (NADP+) / methenyltetrahydrofolate cyclohydrolase: JJC03_11180.
5,10-Methenyltetrahydrofolate <=> 5,10-Methylenetetrahydrofolate. 5,10-Methylenetetrahydrofolate + NADP+ <=> 5,10-Methenyltetrahydrofolate + NADPH (R01220, EC 1.5.1.5). Catalysed by methylenetetrahydrofolate dehydrogenase (NADP+) / methenyltetrahydrofolate cyclohydrolase: JJC03_11180.
5,10-Methylenetetrahydrofolate <=> 5-Methyltetrahydrofolate. 5-Methyltetrahydrofolate + NAD+ <=> 5,10-Methylenetetrahydrofolate + NADH + H+ (R07168, EC 1.5.1.54). Catalysed by methylenetetrahydrofolate reductase (NADH): metF (JJC03_01965).
L-Aspartate <=> 4-Phospho-L-aspartate. ATP + L-Aspartate <=> ADP + 4-Phospho-L-aspartate (R00480, EC 2.7.2.4). Catalysed by aspartate kinase: JJC03_02635; bifunctional aspartokinase / homoserine dehydrogenase 1: thrA (JJC03_01985).
4-Phospho-L-aspartate <=> L-Aspartate 4-semialdehyde. L-Aspartate 4-semialdehyde + Orthophosphate + NADP+ <=> 4-Phospho-L-aspartate + NADPH + H+ (R02291, EC 1.2.1.11). Catalysed by aspartate-semialdehyde dehydrogenase: JJC03_14315.
Oxaloacetate <=> Phosphoenolpyruvate. ATP + Oxaloacetate <=> ADP + Phosphoenolpyruvate + CO2 (R00341, EC 4.1.1.49). Catalysed by phosphoenolpyruvate carboxykinase (ATP): pckA (JJC03_04975).
(S)-Malate <=> Pyruvate + CO2. (S)-Malate + NADP+ <=> Pyruvate + CO2 + NADPH + H+ (R00216, EC 1.1.1.40). Catalysed by malate dehydrogenase (oxaloacetate-decarboxylating)(NADP+): JJC03_02925.
Nitric oxide <=> Nitrous oxide. 2 Nitric oxide + 2 Ferrocytochrome c + 2 H+ <=> Nitrous oxide + 2 Ferricytochrome c + H2O (R00294, EC 1.7.2.5). Catalysed by nitric oxide reductase subunit C: JJC03_14560, JJC03_14640; nitric oxide reductase subunit B: JJC03_14565, JJC03_14635.
Nitrous oxide <=> Nitrogen. Nitrogen + 2 Ferricytochrome c + H2O <=> Nitrous oxide + 2 Ferrocytochrome c + 2 H+ (R02804, EC 1.7.2.4). Catalysed by nitrous-oxide reductase: nosZ (JJC03_08575).
Pyruvate <=> Acetyl-CoA. Pyruvate + CoA + NAD+ <=> Acetyl-CoA + CO2 + NADH + H+ (R00209, EC 1.2.1.104). Catalysed by pyruvate dehydrogenase E1 component subunit alpha: pdhA (JJC03_08110); pyruvate dehydrogenase E1 component subunit beta: JJC03_02150; dihydrolipoyl dehydrogenase: lpdA (JJC03_16480).
(S)-3-Hydroxybutanoyl-CoA <=> Acetoacetyl-CoA. (S)-3-Hydroxybutanoyl-CoA + NADP+ <=> Acetoacetyl-CoA + NADPH + H+ (R01976, EC 1.1.1.157). Catalysed by 3-hydroxybutyryl-CoA dehydrogenase: JJC03_11840.
2-Oxoglutarate <=> Succinyl-CoA. 2-Oxoglutarate + CoA + NAD+ <=> Succinyl-CoA + CO2 + NADH + H+ (R08549, EC 1.2.1.105). Catalysed by 2-oxoglutarate dehydrogenase E1 component: JJC03_03980; dihydrolipoyl dehydrogenase: lpdA.
L-Glutamate <=> L-Glutamyl-tRNA(Glu). tRNA(Glu) + L-Glutamate + ATP <=> L-Glutamyl-tRNA(Glu) + Diphosphate + AMP (R05578, EC 6.1.1.17). Catalysed by glutamyl-tRNA synthetase: JJC03_05225.
L-Glutamyl-tRNA(Glu) <=> (S)-4-Amino-5-oxopentanoate. L-Glutamyl-tRNA(Glu) + NADPH + H+ <=> (S)-4-Amino-5-oxopentanoate + tRNA(Glu) + NADP+ (R04109, EC 1.2.1.70). Catalysed by glutamyl-tRNA reductase: hemA (JJC03_04125).
(S)-4-Amino-5-oxopentanoate <=> 5-Aminolevulinate. 5-Aminolevulinate <=> (S)-4-Amino-5-oxopentanoate (R02272, EC 5.4.3.8). Catalysed by glutamate-1-semialdehyde 2,1-aminomutase: hemL (JJC03_08565).
5-Aminolevulinate <=> Porphobilinogen. 2 5-Aminolevulinate <=> Porphobilinogen + 2 H2O (R00036, EC 4.2.1.24). Catalysed by porphobilinogen synthase: hemB (JJC03_04160).
Porphobilinogen <=> Hydroxymethylbilane. 4 Porphobilinogen + H2O <=> Hydroxymethylbilane + 4 Ammonia (R00084, EC 2.5.1.61). Catalysed by hydroxymethylbilane synthase: hemC (JJC03_04130).
Hydroxymethylbilane <=> Uroporphyrinogen III. Hydroxymethylbilane <=> Uroporphyrinogen III + H2O (R03165, EC 4.2.1.75). Catalysed by uroporphyrinogen-III synthase: JJC03_04135.
Uroporphyrinogen III <=> Precorrin 2. 2 S-Adenosyl-L-methionine + Uroporphyrinogen III <=> 2 S-Adenosyl-L-homocysteine + Precorrin 2 (R03194, EC 2.1.1.107). Catalysed by uroporphyrin-III C-methyltransferase / precorrin-2 dehydrogenase / sirohydrochlorin ferrochelatase: cobA (JJC03_02020); uroporphyrin-III C-methyltransferase: JJC03_16050.
Precorrin 2 <=> Sirohydrochlorin. Precorrin 2 + NAD+ <=> Sirohydrochlorin + NADH + H+ (R03947, EC 1.3.1.76). Catalysed by uroporphyrin-III C-methyltransferase / precorrin-2 dehydrogenase / sirohydrochlorin ferrochelatase: cobA.
3-Phospho-D-glycerate <=> 3-Phosphonooxypyruvate. 3-Phospho-D-glycerate + NAD+ <=> 3-Phosphonooxypyruvate + NADH + H+ (R01513, EC 1.1.1.95). Catalysed by D-3-phosphoglycerate dehydrogenase / 2-oxoglutarate reductase: serA (JJC03_01325), JJC03_04010, JJC03_15330.
D-Ribose 5-phosphate <=> 5-Phospho-alpha-D-ribose 1-diphosphate. ATP + D-Ribose 5-phosphate <=> AMP + 5-Phospho-alpha-D-ribose 1-diphosphate (R01049, EC 2.7.6.1). Catalysed by ribose-phosphate pyrophosphokinase: JJC03_03220.
L-Lysine <=> N6-Hydroxy-L-lysine. L-Lysine + Oxygen + NADPH + H+ <=> N6-Hydroxy-L-lysine + NADP+ + H2O (R00448, EC 1.14.13.59). Catalysed by lysine N6-hydroxylase: JJC03_16525.
L-Serine <=> O-Acetyl-L-serine. L-Serine + Acetyl-CoA <=> O-Acetyl-L-serine + CoA (R00586, EC 2.3.1.30). Catalysed by serine O-acetyltransferase: JJC03_00435, JJC03_02030.
L-Serine <=> 5,10-Methylenetetrahydromethanopterin. L-Serine + 5,6,7,8-Tetrahydromethanopterin <=> 5,10-Methylenetetrahydromethanopterin + Glycine + H2O (R09099, EC 2.1.2.1). Catalysed by glycine hydroxymethyltransferase: JJC03_13400.
2-Phospho-D-glycerate <=> 3-Phospho-D-glycerate (R01518, EC 5.4.2.12). Catalysed by 2,3-bisphosphoglycerate-independent phosphoglycerate mutase: JJC03_07675.
alpha-D-Glucose 6-phosphate <=> beta-D-Fructose 6-phosphate (R02740, EC 5.3.1.9). Catalysed by glucose-6-phosphate isomerase: pgi.
L-2,4-Diaminobutanoate <=> 1,3-Diaminopropane. L-2,4-Diaminobutanoate <=> 1,3-Diaminopropane + CO2 (R07650, EC 4.1.1.86). Catalysed by L-2,4-diaminobutyrate decarboxylase: JJC03_00955.
3-Oxopimeloyl-CoA <=> Glutaryl-CoA. 3-Oxopimeloyl-CoA + CoA <=> Glutaryl-CoA + Acetyl-CoA (R05586, EC 2.3.1.16). Catalysed by acetyl-CoA acyltransferase: JJC03_13665.
O-Succinyl-L-homoserine + Hydrogen sulfide <=> L-Homocysteine + Succinate (R01288, EC 2.5.1.48). Catalysed by cystathionine gamma-synthase: JJC03_02090.
D-Fructose 1-phosphate <=> Glycerone phosphate. D-Fructose 1-phosphate <=> Glycerone phosphate + D-Glyceraldehyde (R02568, EC 4.1.2.13). Catalysed by fructose-bisphosphate aldolase, class II: fbaA.
D-Glucose 1-phosphate <=> alpha-D-Glucose 6-phosphate (R00959, EC 5.4.2.2). Catalysed by phosphoglucomutase: JJC03_09450.
Butanoyl-CoA <=> Crotonoyl-CoA. Butanoyl-CoA + NAD+ <=> Crotonoyl-CoA + NADH + H+ (R01171, EC 1.3.1.44). Catalysed by enoyl-[acyl-carrier protein] reductase / trans-2-enoyl-CoA reductase (NAD+): JJC03_12465.
L-Homoserine <=> O-Phospho-L-homoserine. ATP + L-Homoserine <=> ADP + O-Phospho-L-homoserine (R01771, EC 2.7.1.39). Catalysed by homoserine kinase: JJC03_16885.
L-Threonine <=> Glycine. L-Threonine <=> Glycine + Acetaldehyde (R00751, EC 4.1.2.48). Catalysed by threonine aldolase: JJC03_16300.
L-Homoserine <=> L-Aspartate 4-semialdehyde. L-Homoserine + NAD+ <=> L-Aspartate 4-semialdehyde + NADH + H+ (R01773, EC 1.1.1.3). Catalysed by bifunctional aspartokinase / homoserine dehydrogenase 1: thrA.
L-Homoserine <=> L-Aspartate 4-semialdehyde. L-Homoserine + NADP+ <=> L-Aspartate 4-semialdehyde + NADPH + H+ (R01775, EC 1.1.1.3). Catalysed by bifunctional aspartokinase / homoserine dehydrogenase 1: thrA.
LL-2,6-Diaminoheptanedioate <=> meso-2,6-Diaminoheptanedioate (R02735, EC 5.1.1.7). Catalysed by diaminopimelate epimerase: JJC03_08930.
D-Allose 6-phosphate <=> D-Allulose 6-phosphate (R09030, EC 5.3.1.6). Catalysed by ribose 5-phosphate isomerase B: JJC03_05285.
3-Hydroxy-3-(4-methylpent-3-en-1-yl)glutaryl-CoA <=> 7-Methyl-3-oxo-6-octenoyl-CoA. 3-Hydroxy-3-(4-methylpent-3-en-1-yl)glutaryl-CoA <=> 7-Methyl-3-oxo-6-octenoyl-CoA + Acetate (R08090, EC 4.1.3.4). Catalysed by hydroxymethylglutaryl-CoA lyase: JJC03_13880.
7-Methyl-3-oxo-6-octenoyl-CoA <=> 5-Methylhex-4-enoyl-CoA + Acetyl-CoA. 7-Methyl-3-oxo-6-octenoyl-CoA + CoA <=> 5-Methylhex-4-enoyl-CoA + Acetyl-CoA (R08091, EC 2.3.1.16). Catalysed by acetyl-CoA acyltransferase: JJC03_13665.
5-Methyl-3-oxo-4-hexenoyl-CoA <=> 3-Methylcrotonyl-CoA. 5-Methyl-3-oxo-4-hexenoyl-CoA + CoA <=> 3-Methylcrotonyl-CoA + Acetyl-CoA (R08095, EC 2.3.1.16). Catalysed by acetyl-CoA acyltransferase: JJC03_13665.
2,3,4,5-Tetrahydrodipicolinate <=> (2S,4S)-4-Hydroxy-2,3,4,5-tetrahydrodipicolinate. 2,3,4,5-Tetrahydrodipicolinate + NAD+ + H2O <=> (2S,4S)-4-Hydroxy-2,3,4,5-tetrahydrodipicolinate + NADH + H+ (R04198, EC 1.17.1.8). Catalysed by 4-hydroxy-tetrahydrodipicolinate reductase: dapB (JJC03_10460).
2,3,4,5-Tetrahydrodipicolinate <=> (2S,4S)-4-Hydroxy-2,3,4,5-tetrahydrodipicolinate. 2,3,4,5-Tetrahydrodipicolinate + NADP+ + H2O <=> (2S,4S)-4-Hydroxy-2,3,4,5-tetrahydrodipicolinate + NADPH + H+ (R04199, EC 1.17.1.8). Catalysed by 4-hydroxy-tetrahydrodipicolinate reductase: dapB.
Benzoylacetyl-CoA <=> Benzoyl-CoA. Benzoylacetyl-CoA + CoA <=> Benzoyl-CoA + Acetyl-CoA (R05506, EC 2.3.1.16). Catalysed by acetyl-CoA acyltransferase: JJC03_13665.
3,24-Dioxocholest-4-en-26-oyl-CoA <=> 3-Oxochol-4-en-24-oyl-CoA. 3,24-Dioxocholest-4-en-26-oyl-CoA + CoA <=> 3-Oxochol-4-en-24-oyl-CoA + Propanoyl-CoA (R13467, EC 2.3.1.16). Catalysed by acetyl-CoA acyltransferase: JJC03_13665.
3,22-Dioxochol-4-en-24-oyl-CoA <=> 3-Oxopregnene-20-carboxyl-CoA. 3,22-Dioxochol-4-en-24-oyl-CoA + CoA <=> 3-Oxopregnene-20-carboxyl-CoA + Acetyl-CoA (R13471, EC 2.3.1.16). Catalysed by acetyl-CoA acyltransferase: JJC03_13665.
3-[(3aS,4S,5R,7aS)-5-Hydroxy-7a-methyl-1-oxooctahydro-1H-inden-4-yl]-3-oxopropanoyl-CoA <=> (3aS,4S,5R,7aS)-5-Hydroxy-7a-methyl-1-oxooctahydro-1H-indene-4-carboxyl-CoA + Acetyl-CoA. 3-[(3aS,4S,5R,7aS)-5-Hydroxy-7a-methyl-1-oxooctahydro-1H-inden-4-yl]-3-oxopropanoyl-CoA + CoA <=> (3aS,4S,5R,7aS)-5-Hydroxy-7a-methyl-1-oxooctahydro-1H-indene-4-carboxyl-CoA + Acetyl-CoA (R13479, EC 2.3.1.16). Catalysed by acetyl-CoA acyltransferase: JJC03_13665.
9-Carboxy-6-methyl-3,7-dioxononanoyl-CoA <=> 7-Carboxy-4-methyl-5-oxoheptanoyl-CoA. 9-Carboxy-6-methyl-3,7-dioxononanoyl-CoA + CoA <=> 7-Carboxy-4-methyl-5-oxoheptanoyl-CoA + Acetyl-CoA (R13483, EC 2.3.1.16). Catalysed by acetyl-CoA acyltransferase: JJC03_13665.

[Other genes on the map]
JJC03_03200: 2Fe-2S iron-sulfur cluster binding domain-containing protein [K04755]

[Modules complete in this genome]
Pentose phosphate pathway, non-oxidative phase, fructose-6P => ribose-5P (M00007)
